Carbohydrates AminosugarsMetabolism in an organism that the file does not name
Subsystem of OptFlux repository model iTH366, a genome-scale metabolic model of an organism that the file does not name. It holds 7 reactions and 8 genes.

reaction | equation | compartment | EC | gene rule | PMID
GF6PTA: glutamine-fructose-6-phosphate transaminase (isomerizing) | D Fructose 6 phosphate + L Glutamine -> D Glucosamine 6 phosphate + L Glutamate | cytosol | 2.6.1.16 | PF10_0245 | -
ACGAM6PS: glucosamine-phosphate_N-acetyltransferase | Acetyl CoA + D Glucosamine 6 phosphate <-> N Acetyl D glucosamine 6 phosphate + Coenzyme A + H_H | cytosol | 2.3.1.4 | - | -
ACGAMPM: Phosphoacetylglucosamine_mutase | N Acetyl D glucosamine 6 phosphate <-> N Acetyl D glucosamine 1 phosphate | cytosol | 5.4.2.3 | PF11_0311 | -
UAGDP: UDP-N-acetylglucosamine_diphosphorylase | N Acetyl D glucosamine 1 phosphate + H_H + UTP_C9H11N2O15P3 -> Diphosphate_HO7P2 + UDP N acetyl D glucosamine | cytosol | 2.7.7.23 | MAL13P1_218 | -
GLCNACPT: UDP-N-acetylglucosamine-dolichyl-phosphate_N-acetylglucosaminephosphotransferase | 0.1 Dolichol phosphate + UDP N acetyl D glucosamine -> 0.1 N-Acetyl-D-glucosaminyldiphosphodolichol, human liver homolog_C1160H1898N10O120P20 + UMP_C9H11N2O9P | cytosol | 2.7.8.15 | PFC0935c | -
DOLASNT: dolichyl-diphosphooligosaccharide-protein_glycotransferase | rotein-linke + 0.1 alpha-D-Glucosyl)3-(alpha-D-mannosyl)8-beta-D-mannosyl-diacetylchitobiosyldiphosphodolichol -> 0.1 Dolichol diphosphate + alpha-D-Glucosyl)3-(alpha-D-mannosyl)8-beta-D-mannosyl-diacetylchitobiosyl-L-asparagine + H_H | cytosol | 2.4.1.119 | (PF11_0173) or (PFI0960w) | -
CHTNASE: chitinase | hitin_C24H41N3O16 + 2 H2O_H2O -> 3 N Acetyl D glucosamine | cytosol | 3.2.1.14 | (PF07_0009) or (PFL2510w) | -